Valine, leucine and isoleucine degradation in an organism or community that the file does not name
Subsystem of GEM_ADVE_OB3b (junwony/OB3b_GEM), a genome-scale metabolic model of an organism or community that the file does not name. It holds 21 reactions and 25 genes.
The model file names no subsystems; reactions are grouped by the subsystem or pathway that their identifiers have in BiGG, VMH, KEGG or MetaCyc, so a group may be only a fragment of its pathway.

reaction | equation | compartment | EC | gene rule | PMID
Propanoyl-CoA:carbon-dioxide ligase (ADP-forming) | ATP + Propionyl-CoA + H2CO3 → ADP + Phosphate + H+ + D-methylmalonyl-CoA | cytosol | 6.4.1.3 | ADVE02_v2_10751 and ADVE02_v2_11744 | -
Methylmalonyl-CoA epimerase | L-methylmalonyl-CoA ⇌ D-methylmalonyl-CoA | cytosol | 5.1.99.1 | ADVE02_v2_14064 | -
(2S,3S)-3-hydroxy-2-methylbutanoyl-CoA:NAD+ oxidoreductase | NAD + 2-methyl-3-hydroxy-butyryl-CoA ⇌ NADH + H+ + 2-Methylacetoacetyl-CoA | cytosol | 1.1.1.35, 1.1.1.178 | ADVE02_v2_11873 and ADVE02_v2_10747 | -
acetyl-CoA:propanoyl-CoA 2-C-acetyltransferase | Acetyl-CoA + Propionyl-CoA ⇌ CoA + 2-Methylacetoacetyl-CoA | cytosol | 2.3.1.9, 2.3.1.16 | ADVE02_v2_11874 and ADVE02_v2_12415 | -
(S)-3-Hydroxy-3-methylglutaryl-CoA hydro-lyase (trans-3-methylglutaconyl-CoA-forming) | HMG-CoA ⇌ H2O + 3-Methylglutaconyl-CoA | cytosol | 4.2.1.18 | ADVE02_v2_12411 | -
3-Methylcrotonoyl-CoA:carbon-dioxide ligase (ADP-forming) | ATP + H2CO3 + Dimethylacryloyl-CoA ⇌ ADP + Phosphate + H+ + 3-Methylglutaconyl-CoA | cytosol | 6.4.1.4 | ADVE02_v2_12412 or ADVE02_v2_12410 | -
L-Isoleucine:2-oxoglutarate aminotransferase | 2-Oxoglutarate + L-Isoleucine ⇌ L-Glutamate + 3MOP | cytosol | 2.6.1.42 | ADVE02_v2_10077 | -
L-Valine:2-oxoglutarate aminotransferase | 2-Oxoglutarate + L-Valine ⇌ L-Glutamate + 3-Methyl-2-oxobutanoate | cytosol | 2.6.1.42, 2.6.1.6 | ADVE02_v2_10077 | -
L-Leucine:2-oxoglutarate aminotransferase | 2-Oxoglutarate + L-Leucine ⇌ L-Glutamate + 4MOP | cytosol | 2.6.1.67, 2.6.1.42, 2.6.1.6 | ADVE02_v2_10077 | -
rxn07432 | TPP + H+ + 4MOP ⇌ CO2 + 3-Methyl-1-hydroxybutyl-TPP | cytosol | 1.2.4.4 | ADVE02_v2_13743 and ADVE02_v2_13741 | -
rxn07433 | Lipoamide + 3-Methyl-1-hydroxybutyl-TPP ⇌ TPP + S-(3-Methylbutanoyl)-dihydrolipoamide-E | cytosol | 1.2.4.4 | ADVE02_v2_13743 and ADVE02_v2_13741 | -
rxn07434 | TPP + H+ + 3MOP → CO2 + 2-Methyl-1-hydroxybutyl-TPP | cytosol | 1.2.4.4 | ADVE02_v2_13743 and ADVE02_v2_13741 | -
rxn07435 | Lipoamide + 2-Methyl-1-hydroxybutyl-TPP ⇌ TPP + S-(2-Methylbutanoyl)-dihydrolipoamide-E | cytosol | 1.2.4.4 | ADVE02_v2_13743 and ADVE02_v2_13741 | -
(S)-2-methylbutanoyl-CoA:enzyme N6-(dihydrolipoyl)lysine S-(2-methylbutanoyl)transferase | Dihydrolipoamide + 2-Methylbutyryl-CoA ⇌ CoA + S-(2-Methylbutanoyl)-dihydrolipoamide-E | cytosol | 2.3.1.168 | ADVE02_v2_13740 | -
3-methylbutanoyl-CoA:enzyme N6-(dihydrolipoyl)lysine S-(3-methylbutanoyl)transferase | Dihydrolipoamide + Isovaleryl-CoA ⇌ CoA + S-(3-Methylbutanoyl)-dihydrolipoamide-E | cytosol | 2.3.1.168 | ADVE02_v2_13740 | -
(S)-3-Hydroxyisobutyryl-CoA hydro-lyase | H2O + Methacrylyl-CoA ⇌ (S)-3-Hydroxyisobutyryl-CoA | cytosol | 4.2.1.17 | ADVE02_v2_20088 and ADVE02_v2_20087 and ADVE02_v2_12674 and ADVE02_v2_12487 and ADVE02_v2_10656 and ADVE02_v2_10747 and ADVE02_v2_12645 | -
(S)-3-Hydroxyisobutyryl-CoA hydrolase | H2O + (S)-3-Hydroxyisobutyryl-CoA → CoA + H+ + 3-Hydroxyisobutyrate | cytosol | 3.1.2.4 | ADVE02_v2_12414 | -
(2S,3S)-3-Hydroxy-2-methylbutanoyl-CoA hydro-liase | 2-methyl-3-hydroxy-butyryl-CoA ⇌ H2O + Tiglyl-CoA | cytosol | 4.2.1.17 | (ADVE02_v2_10656 and ADVE02_v2_20088 and ADVE02_v2_20087 and ADVE02_v2_12674 and ADVE02_v2_12487 and ADVE02_v2_10747 and ADVE02_v2_12645) or ADVE02_v2_11873 | -
3-Methylbutanoyl-CoA:(acceptor) 2,3-oxidoreductase | FAD + H+ + Isovaleryl-CoA ⇌ FADH2 + Dimethylacryloyl-CoA | cytosol | 1.3.99.10, 1.3.8.4, 1.3.99.3 | ADVE02_v2_12409 | -
(R)-Methylmalonyl-CoA CoA-carbonylmutase | L-methylmalonyl-CoA ⇌ Succinyl-CoA | cytosol | 5.4.99.2 | ADVE02_v2_11451 and ADVE02_v2_12495 | -
(S)-Methylmalonate semialdehyde:NAD+ oxidoreductase | H2O + NAD + 3-Oxo-2-methylpropanoate ⇌ Methylmalonate + NADH + 2 H+ | cytosol | 1.2.1.3 | ADVE02_v2_11355 | -

Genes: ADVE02_v2_12414, ADVE02_v2_13743, ADVE02_v2_13741, ADVE02_v2_10751, ADVE02_v2_11744, ADVE02_v2_11873, ADVE02_v2_10747, ADVE02_v2_12411, ADVE02_v2_10077, ADVE02_v2_20088, ADVE02_v2_20087, ADVE02_v2_12674, ADVE02_v2_12487, ADVE02_v2_10656, ADVE02_v2_12645, ADVE02_v2_14064, ADVE02_v2_12409, ADVE02_v2_13740, ADVE02_v2_11451, ADVE02_v2_12495, ADVE02_v2_12412, ADVE02_v2_12410, ADVE02_v2_11874, ADVE02_v2_12415, ADVE02_v2_11355